One subsystem of Path2Models BMID000000142620, a genome-scale metabolic model of Listeria monocytogenes J0161: 2 reactions and 1 gene.
The model assigns no subsystems; reactions are grouped by the KEGG pathway of their KEGG reaction, so a group may be only a fragment of its pathway. Arrows are two-way because the pipeline did not curate directions.

1. Glutathione: 15-HPETE oxidoreductase, EC 1.11.1.9
   15(S)-HPETE(1-) + 2 glutathione <-> glutathione disulfide(2-) + H2O + 15(S)-HETE(1-)  (intracellular)
   Genes: LMOG_00743

2. Glutathione: 5-HPETE oxidoreductase, EC 1.11.1.9
   2 glutathione + 5(S)-HPTE <-> glutathione disulfide(2-) + H2O + 5-hydroxy-6E,8Z,11Z,14Z-icosatetraenoate  (intracellular)
   Genes: LMOG_00743

Subsystem: Arachidonic acid metabolism